SRR9205976.asm1 (Gibbons-Lab/2021_microbiome_course_data): Glycerophospholipid metabolism
Organism: an organism or community that the file does not name
94 reactions and 12 genes.
The model file names no subsystems; reactions are grouped by the subsystem or pathway that their identifiers have in BiGG, VMH, KEGG or MetaCyc, so a group may be only a fragment of its pathway.

1. 2 acyl acyl carrier protein glycerophospho glycerol acyltransferase  n C160 (2AACLPGT161)
   2-Acyl-sn-glycero-3-phosphoglycerol (n-C16:1) + Cis-hexadec-9-enoyl-[acyl-carrier protein] (n-C16:1) => Acyl carrier protein + Phosphatidylglycerol (dihexadec-9-enoyl, n-C16:1)  (cytosol)
   Genes: k141_38_158

2. 2 acyl acyl carrier protein glycerophospho glycerol acyltransferase  n C160 (2AACLPPEAT161)
   2-Acyl-sn-glycero-3-phosphoethanolamine (n-C16:1) + Cis-hexadec-9-enoyl-[acyl-carrier protein] (n-C16:1) => Acyl carrier protein + Phosphatidylethanolamine (dihexadec-9enoyl, n-C16:1)  (cytosol)
   Genes: k141_38_158

3. 2-acyl-glycerophospho-ethanolamine acyltransferase (n-C12:0) (2AGPEAT120)
   2-Acyl-sn-glycero-3-phosphoethanolamine (n-C12:0) + ATP + Dodecanoate (n-C12:0) => AMP + Phosphatidylethanolamine (didodecanoyl, n-C12:0) + Diphosphate  (cytosol)
   Genes: k141_12_32

4. 2-acyl-glycerophospho-ethanolamine acyltransferase (n-C14:0) (2AGPEAT140)
   2-Acyl-sn-glycero-3-phosphoethanolamine (n-C14:0) + ATP + Tetradecanoate (n-C14:0) => AMP + Phosphatidylethanolamine (ditetradecanoyl, n-C14:0) + Diphosphate  (cytosol)
   Genes: k141_12_32

5. 2-acyl-glycerophospho-ethanolamine acyltransferase (n-C14:1) (2AGPEAT141)
   2-Acyl-sn-glycero-3-phosphoethanolamine (n-C14:1) + ATP + Tetradecenoate (n-C14:1) => AMP + Phosphatidylethanolamine (ditetradec-7-enoyl, n-C14:1) + Diphosphate  (cytosol)
   Genes: k141_12_32

6. 2-acyl-glycerophospho-ethanolamine acyltransferase (n-C16:0) (2AGPEAT160), EC 2.3.1.40
   2-Acyl-sn-glycero-3-phosphoethanolamine (n-C16:0) + ATP + Hexadecanoate (n-C16:0) => AMP + Phosphatidylethanolamine (dihexadecanoyl, n-C16:0) + Diphosphate  (cytosol)
   Genes: k141_12_32

7. 2-acyl-glycerophospho-ethanolamine acyltransferase (n-C16:1) (2AGPEAT161)
   2-Acyl-sn-glycero-3-phosphoethanolamine (n-C16:1) + ATP + Hexadecenoate (n-C16:1) => AMP + Phosphatidylethanolamine (dihexadec-9enoyl, n-C16:1) + Diphosphate  (cytosol)
   Genes: k141_12_32

8. 2-acyl-glycerophospho-ethanolamine acyltransferase (n-C18:0) (2AGPEAT180), EC 2.3.1.40
   2-Acyl-sn-glycero-3-phosphoethanolamine (n-C18:0) + ATP + Octadecanoate (n-C18:0) => AMP + Phosphatidylethanolamine (dioctadecanoyl, n-C18:0) + Diphosphate  (cytosol)
   Genes: k141_12_32

9. 2-acyl-glycerophospho-ethanolamine acyltransferase (n-C18:1) (2AGPEAT181)
   2-Acyl-sn-glycero-3-phosphoethanolamine (n-C18:1) + ATP + Octadecenoate (n-C18:1) => AMP + Phosphatidylethanolamine (dioctadec-11-enoyl, n-C18:1) + Diphosphate  (cytosol)
   Genes: k141_12_32

10. 2-acyl-glycerophospho-glycerol acyltransferase (n-C12:0) (2AGPGAT120)
   2-Acyl-sn-glycero-3-phosphoglycerol (n-C12:0) + ATP + Dodecanoate (n-C12:0) => AMP + Phosphatidylglycerol (didodecanoyl, n-C12:0) + Diphosphate  (cytosol)
   Genes: k141_12_32

11. 2-acyl-glycerophospho-glycerol acyltransferase (n-C14:1) (2AGPGAT141)
   2-Acyl-sn-glycero-3-phosphoglycerol (n-C14:1) + ATP + Tetradecenoate (n-C14:1) => AMP + Phosphatidylglycerol (ditetradec-7-enoyl, n-C14:1) + Diphosphate  (cytosol)
   Genes: k141_12_32

12. 2-acyl-glycerophospho-glycerol acyltransferase (n-C16:0) (2AGPGAT160)
   2-Acyl-sn-glycero-3-phosphoglycerol (n-C16:0) + ATP + Hexadecanoate (n-C16:0) => AMP + Phosphatidylglycerol (dihexadecanoyl, n-C16:0) + Diphosphate  (cytosol)
   Genes: k141_12_32

13. Cardiolipin synthase (n-C16:0) (CLPNS160)
   2 Phosphatidylglycerol (dihexadecanoyl, n-C16:0) <=> Cardiolipin (tetrahexadecanoyl, n-C16:0) + Glycerol  (cytosol)
   Genes: k141_38_304

14. CLS
   CDP-1,2-dihexadecanoylglycerol + Phosphatidylglycerol (dihexadecanoyl, n-C16:0) <=> Cardiolipin (tetrahexadecanoyl, n-C16:0) + CMP + H+  (cytosol)

15. 2-acyl-glycerophospho-glycerol acyltransferase (n-C16:1) (2AGPGAT161)
   2-Acyl-sn-glycero-3-phosphoglycerol (n-C16:1) + ATP + Hexadecenoate (n-C16:1) => AMP + Phosphatidylglycerol (dihexadec-9-enoyl, n-C16:1) + Diphosphate  (cytosol)
   Genes: k141_12_32

16. 2-acyl-glycerophospho-glycerol acyltransferase (n-C18:0) (2AGPGAT180)
   2-Acyl-sn-glycero-3-phosphoglycerol (n-C18:0) + ATP + Octadecanoate (n-C18:0) => AMP + Phosphatidylglycerol (dioctadecanoyl, n-C18:0) + Diphosphate  (cytosol)
   Genes: k141_12_32

17. 2-acyl-glycerophospho-glycerol acyltransferase (n-C18:1) (2AGPGAT181)
   2-Acyl-sn-glycero-3-phosphoglycerol (n-C18:1) + ATP + Octadecenoate (n-C18:1) => AMP + Phosphatidylglycerol (dioctadec-11-enoyl, n-C18:1) + Diphosphate  (cytosol)
   Genes: k141_12_32

18. Acyl-(acyl carrier protein):phosphate acyltransferase (C12:0) (ACPPAT120)
   Dodecanoyl-ACP (n-C12:0ACP) + H+ + Phosphate => Acyl carrier protein + Dodecanoly-phosphate (n-C12:0)  (cytosol)
   Genes: k141_47_32 or (k141_13_53 and k141_47_32)

19. Acyl-phosphate:glycerol-3-phosphate acyltransferase (C12:0) (APG3PAT120)
   Dodecanoly-phosphate (n-C12:0) + Glycerol 3-phosphate => 1-dodecanoyl-sn-glycerol 3-phosphate + H+ + Phosphate  (cytosol)
   Genes: k141_39_27

20. 1-tetradecanoyl-sn-glycerol 3-phosphate O-acyltransferase (n-C12:0) (AGPAT120), EC 2.3.1.51
   1-dodecanoyl-sn-glycerol 3-phosphate + Dodecanoyl-ACP (n-C12:0ACP) => Acyl carrier protein + 1,2-didodecanoyl-sn-glycerol 3-phosphate  (cytosol)
   Genes: k141_26_177

21. CDP-diacylglycerol synthetase (n-C12:0) (DASYN120), EC 2.7.7.41
   CTP + H+ + 1,2-didodecanoyl-sn-glycerol 3-phosphate => CDP-1,2-didodecanoylglycerol + Diphosphate  (cytosol)
   Genes: k141_23_6

22. Phosphatidylglycerol synthase (n-C12:0) (PGSA120), EC 2.7.8.5
   CDP-1,2-didodecanoylglycerol + Glycerol 3-phosphate => CMP + H+ + Phosphatidylglycerophosphate (didodecanoyl, n-C12:0)  (cytosol)

23. Acyl-(acyl carrier protein):phosphate acyltransferase (C14:1) (ACPPAT141)
   H+ + Phosphate + Cis-tetradec-7-enoyl-[acyl-carrier protein] (n-C14:1) => Acyl carrier protein + Tetradecanoyl-phosphate (n-C14:1)  (cytosol)
   Genes: k141_47_32 or (k141_13_53 and k141_47_32)

24. Acyl-phosphate:glycerol-3-phosphate acyltransferase (C14:1) (APG3PAT141)
   Glycerol 3-phosphate + Tetradecanoyl-phosphate (n-C14:1) => 1-tetradec-7-enoyl-sn-glycerol 3-phosphate + H+ + Phosphate  (cytosol)
   Genes: k141_39_27

25. 1-tetradec-7-enoyl-sn-glycerol 3-phosphate O-acyltransferase (n-C14:1) (AGPAT141), EC 2.3.1.51
   1-tetradec-7-enoyl-sn-glycerol 3-phosphate + Cis-tetradec-7-enoyl-[acyl-carrier protein] (n-C14:1) => Acyl carrier protein + 1,2-ditetradec-7-enoyl-sn-glycerol 3-phosphate  (cytosol)
   Genes: k141_26_177

26. CDP-diacylglycerol synthetase (n-C14:1) (DASYN141), EC 2.7.7.41
   CTP + H+ + 1,2-ditetradec-7-enoyl-sn-glycerol 3-phosphate => CDP-1,2-ditetradec-7-enoylglycerol + Diphosphate  (cytosol)
   Genes: k141_23_6

27. Phosphatidylglycerol synthase (n-C14:1) (PGSA141)
   CDP-1,2-ditetradec-7-enoylglycerol + Glycerol 3-phosphate => CMP + H+ + Phosphatidylglycerophosphate (ditetradec-7-enoyl, n-C14:1)  (cytosol)

28. Acyl-(acyl carrier protein):phosphate acyltransferase (C16:1) (ACPPAT161)
   H+ + Cis-hexadec-9-enoyl-[acyl-carrier protein] (n-C16:1) + Phosphate => Acyl carrier protein + Hexadecanoyl-phosphate (n-C16:1)  (cytosol)
   Genes: k141_47_32 or (k141_13_53 and k141_47_32)

29. Acyl-phosphate:glycerol-3-phosphate acyltransferase (C16:1) (APG3PAT161)
   Glycerol 3-phosphate + Hexadecanoyl-phosphate (n-C16:1) => 1-hexadec-9-enoyl-sn-glycerol 3-phosphate + H+ + Phosphate  (cytosol)
   Genes: k141_39_27

30. 1-hexadec-7-enoyl-sn-glycerol 3-phosphate O-acyltransferase (n-C16:1) (AGPAT161), EC 2.3.1.51
   1-hexadec-9-enoyl-sn-glycerol 3-phosphate + Cis-hexadec-9-enoyl-[acyl-carrier protein] (n-C16:1) => Acyl carrier protein + 1,2-dihexadec-9-enoyl-sn-glycerol 3-phosphate  (cytosol)
   Genes: k141_26_177

31. CDP-diacylglycerol synthetase (n-C16:1) (DASYN161), EC 2.7.7.41
   CTP + H+ + 1,2-dihexadec-9-enoyl-sn-glycerol 3-phosphate => CDP-1,2-dihexadec-9-enoylglycerol + Diphosphate  (cytosol)
   Genes: k141_23_6

32. Phosphatidylglycerol synthase (n-C16:1) (PGSA161), EC 2.7.8.5
   CDP-1,2-dihexadec-9-enoylglycerol + Glycerol 3-phosphate => CMP + H+ + Phosphatidylglycerophosphate (dihexadec-9-enoyl, n-C16:1)  (cytosol)

33. Diacylglycerol kinase (n-C14:0) (DAGK140)
   1,2-Diacyl-sn-glycerol (ditetradecanoyl, n-C14:0) + ATP => ADP + H+ + 1,2-ditetradecanoyl-sn-glycerol 3-phosphate  (cytosol)

34. CDP-diacylglycerol synthetase (n-C14:0) (DASYN140), EC 2.7.7.41
   CTP + H+ + 1,2-ditetradecanoyl-sn-glycerol 3-phosphate => CDP-1,2-ditetradecanoylglycerol + Diphosphate  (cytosol)
   Genes: k141_23_6

35. Phosphatidylglycerol synthase (n-C14:0) (PGSA140)
   CDP-1,2-ditetradecanoylglycerol + Glycerol 3-phosphate => CMP + H+ + Phosphatidylglycerophosphate (ditetradecanoyl, n-C14:0)  (cytosol)

36. Phosphatidylglycerol phosphate phosphatase (n-C14:0) (PGPP140)
   H2O + Phosphatidylglycerophosphate (ditetradecanoyl, n-C14:0) => Phosphatidylglycerol (ditetradecanoyl, n-C14:0) + Phosphate  (cytosol)

37. Diacylglycerol kinase (n-C16:0) (DAGK160), EC 2.7.1.107
   1,2-Diacyl-sn-glycerol (dihexadecanoyl, n-C16:0) + ATP => ADP + H+ + 1,2-dihexadecanoyl-sn-glycerol 3-phosphate  (cytosol)
   Genes: k141_39_12

38. CDP-diacylglycerol synthetase (n-C16:0) (DASYN160), EC 2.7.7.41
   CTP + H+ + 1,2-dihexadecanoyl-sn-glycerol 3-phosphate => CDP-1,2-dihexadecanoylglycerol + Diphosphate  (cytosol)
   Genes: k141_23_6

39. Phosphatidylglycerol synthase (n-C16:0) (PGSA160), EC 2.7.8.5
   CDP-1,2-dihexadecanoylglycerol + Glycerol 3-phosphate => CMP + H+ + Phosphatidylglycerophosphate (dihexadecanoyl, n-C16:0)  (cytosol)

40. Diacylglycerol kinase (n-C18:0) (DAGK180)
   1,2-Diacyl-sn-glycerol (dioctadecanoyl, n-C18:0) + ATP => ADP + H+ + 1,2-dioctadecanoyl-sn-glycerol 3-phosphate  (cytosol)

41. CDP-diacylglycerol synthetase (n-C18:0) (DASYN180), EC 2.7.7.41
   CTP + H+ + 1,2-dioctadecanoyl-sn-glycerol 3-phosphate => CDP-1,2-dioctadecanoylglycerol + Diphosphate  (cytosol)
   Genes: k141_23_6

42. Phosphatidylglycerol synthase (n-C18:0) (PGSA180), EC 2.7.8.5
   CDP-1,2-dioctadecanoylglycerol + Glycerol 3-phosphate => CMP + H+ + Phosphatidylglycerophosphate (dioctadecanoyl, n-C18:0)  (cytosol)

43. Diacylglycerol kinase (n-C18:1) (DAGK181)
   1,2-Diacyl-sn-glycerol (dioctadec-11-enoyl, n-C18:1) + ATP => ADP + H+ + 1,2-dioctadec-11-enoyl-sn-glycerol 3-phosphate  (cytosol)

44. CDP-diacylglycerol synthetase (n-C18:1) (DASYN181), EC 2.7.7.41
   CTP + H+ + 1,2-dioctadec-11-enoyl-sn-glycerol 3-phosphate => CDP-1,2-dioctadec-11-enoylglycerol + Diphosphate  (cytosol)
   Genes: k141_23_6

45. Phosphatidylglycerol synthase (n-C18:1) (PGSA181), EC 2.7.8.5
   CDP-1,2-dioctadec-11-enoylglycerol + Glycerol 3-phosphate => CMP + H+ + Phosphatidylglycerophosphate (dioctadec-11-enoyl, n-C18:1)  (cytosol)

46. Phosphatidylglycerol phosphate phosphatase (periplasm, n-C14:0) (PGPP120pp), EC 3.1.3.27
   H2O + Phosphatidylglycerophosphate (didodecanoyl, n-C12:0) => Phosphatidylglycerol (didodecanoyl, n-C12:0) + Phosphate  (periplasm)

47. Cardiolipin synthase (periplasmic, n-C12:0) (CLPNS120pp)
   2 Phosphatidylglycerol (didodecanoyl, n-C12:0) <=> Cardiolipin (tetradodecanoyl, n-C12:0) + Glycerol  (periplasm)
   Genes: k141_25_396 or k141_38_304

48. Cardiolipin hydrolase (periplasm, n-C12:0) (CLPNH120pp)
   Cardiolipin (tetradodecanoyl, n-C12:0) + H2O => H+ + 1,2-didodecanoyl-sn-glycerol 3-phosphate + Phosphatidylglycerol (didodecanoyl, n-C12:0)  (periplasm)

49. Phospholipase A2 (phosphatidate, n-C12:0) (periplasm) (PLIPA2A120pp), EC 3.1.1.4
   H2O + 1,2-didodecanoyl-sn-glycerol 3-phosphate => 1-dodecanoyl-sn-glycerol 3-phosphate + Dodecanoate (n-C12:0) + H+  (periplasm)

50. Lysophospholipase L1 (2-acylglycerophosphotidate, n-C12:0) (periplasm) (LPLIPAL1A120pp), EC 3.1.1.5
   1-dodecanoyl-sn-glycerol 3-phosphate + H2O => Dodecanoate (n-C12:0) + Glycerol 3-phosphate + H+  (periplasm)

51. Phospholipase A1 (phosphatidylglycerol, n-C12:0) (periplasm) (PLIPA1G120pp)
   H2O + Phosphatidylglycerol (didodecanoyl, n-C12:0) => 2-Acyl-sn-glycero-3-phosphoglycerol (n-C12:0) + Dodecanoate (n-C12:0) + H+  (periplasm)

52. Cardiolipin synthase (periplasmic, n-C14:0) (CLPNS140pp)
   2 Phosphatidylglycerol (ditetradecanoyl, n-C14:0) <=> Cardiolipin (tetratetradecanoyl, n-C14:0) + Glycerol  (periplasm)
   Genes: k141_25_396 or k141_38_304

53. Cardiolipin hydrolase (periplasm, n-C14:0) (CLPNH140pp)
   Cardiolipin (tetratetradecanoyl, n-C14:0) + H2O => H+ + 1,2-ditetradecanoyl-sn-glycerol 3-phosphate + Phosphatidylglycerol (ditetradecanoyl, n-C14:0)  (periplasm)

54. Phosphatidate phosphatase (periplasmic, n-C14:0) (PAPA140pp)
   H2O + 1,2-ditetradecanoyl-sn-glycerol 3-phosphate => 1,2-Diacyl-sn-glycerol (ditetradecanoyl, n-C14:0) + Phosphate  (periplasm)

55. Cardiolipin synthase (periplasmic, n-C14:1) (CLPNS141pp)
   2 Phosphatidylglycerol (ditetradec-7-enoyl, n-C14:1) <=> Cardiolipin (tetratetradec-7-enoyl, n-C14:1) + Glycerol  (periplasm)
   Genes: k141_25_396 or k141_38_304

56. Cardiolipin hydrolase (periplasm, n-C14:1) (CLPNH141pp)
   Cardiolipin (tetratetradec-7-enoyl, n-C14:1) + H2O => H+ + 1,2-ditetradec-7-enoyl-sn-glycerol 3-phosphate + Phosphatidylglycerol (ditetradec-7-enoyl, n-C14:1)  (periplasm)

57. Phospholipase A2 (phosphatidate, n-C14:1) (periplasm) (PLIPA2A141pp), EC 3.1.1.4
   H2O + 1,2-ditetradec-7-enoyl-sn-glycerol 3-phosphate => 1-tetradec-7-enoyl-sn-glycerol 3-phosphate + H+ + Tetradecenoate (n-C14:1)  (periplasm)

58. Lysophospholipase L1 (2-acylglycerophosphotidate, n-C14:1) (periplasm) (LPLIPAL1A141pp), EC 3.1.1.5
   1-tetradec-7-enoyl-sn-glycerol 3-phosphate + H2O => Glycerol 3-phosphate + H+ + Tetradecenoate (n-C14:1)  (periplasm)

59. Phospholipase A1 (phosphatidylglycerol, n-C14:1) (periplasm) (PLIPA1G141pp)
   H2O + Phosphatidylglycerol (ditetradec-7-enoyl, n-C14:1) => 2-Acyl-sn-glycero-3-phosphoglycerol (n-C14:1) + H+ + Tetradecenoate (n-C14:1)  (periplasm)

60. Cardiolipin synthase (periplasmic, n-C16:0) (CLPNS160pp)
   2 Phosphatidylglycerol (dihexadecanoyl, n-C16:0) <=> Cardiolipin (tetrahexadecanoyl, n-C16:0) + Glycerol  (periplasm)
   Genes: k141_25_396 or k141_38_304

61. Cardiolipin hydrolase (periplasm, n-C16:0) (CLPNH160pp)
   Cardiolipin (tetrahexadecanoyl, n-C16:0) + H2O => H+ + 1,2-dihexadecanoyl-sn-glycerol 3-phosphate + Phosphatidylglycerol (dihexadecanoyl, n-C16:0)  (periplasm)

62. Phosphatidate phosphatase (periplasmic, n-C16:0) (PAPA160pp), EC 3.1.3.4
   H2O + 1,2-dihexadecanoyl-sn-glycerol 3-phosphate => 1,2-Diacyl-sn-glycerol (dihexadecanoyl, n-C16:0) + Phosphate  (periplasm)

63. Phospholipase A1 (phosphatidylglycerol, n-C16:0) (periplasm) (PLIPA1G160pp)
   H2O + Phosphatidylglycerol (dihexadecanoyl, n-C16:0) => 2-Acyl-sn-glycero-3-phosphoglycerol (n-C16:0) + H+ + Hexadecanoate (n-C16:0)  (periplasm)

64. Cardiolipin synthase (periplasmic, n-C16:1) (CLPNS161pp)
   2 Phosphatidylglycerol (dihexadec-9-enoyl, n-C16:1) <=> Cardiolipin (tetrahexadec-9-enoyl, n-C16:1) + Glycerol  (periplasm)
   Genes: k141_25_396 or k141_38_304

65. Cardiolipin hydrolase (periplasm, n-C16:1) (CLPNH161pp)
   Cardiolipin (tetrahexadec-9-enoyl, n-C16:1) + H2O => H+ + 1,2-dihexadec-9-enoyl-sn-glycerol 3-phosphate + Phosphatidylglycerol (dihexadec-9-enoyl, n-C16:1)  (periplasm)

66. Phospholipase A2 (phosphatidate, n-C16:1) (periplasm) (PLIPA2A161pp)
   H2O + 1,2-dihexadec-9-enoyl-sn-glycerol 3-phosphate => 1-hexadec-9-enoyl-sn-glycerol 3-phosphate + H+ + Hexadecenoate (n-C16:1)  (periplasm)

67. Lysophospholipase L1 (2-acylglycerophosphotidate, n-C16:1) (periplasm) (LPLIPAL1A161pp)
   1-hexadec-9-enoyl-sn-glycerol 3-phosphate + H2O => Glycerol 3-phosphate + H+ + Hexadecenoate (n-C16:1)  (periplasm)

68. Phospholipase A1 (phosphatidylglycerol, n-C16:1) (periplasm) (PLIPA1G161pp)
   H2O + Phosphatidylglycerol (dihexadec-9-enoyl, n-C16:1) => 2-Acyl-sn-glycero-3-phosphoglycerol (n-C16:1) + H+ + Hexadecenoate (n-C16:1)  (periplasm)

69. Cardiolipin synthase (periplasmic, n-C18:0) (CLPNS180pp)
   2 Phosphatidylglycerol (dioctadecanoyl, n-C18:0) <=> Cardiolipin (tetraoctadecanoyl, n-C18:0) + Glycerol  (periplasm)
   Genes: k141_25_396 or k141_38_304

70. Cardiolipin hydrolase (periplasm, n-C18:0) (CLPNH180pp)
   Cardiolipin (tetraoctadecanoyl, n-C18:0) + H2O => H+ + 1,2-dioctadecanoyl-sn-glycerol 3-phosphate + Phosphatidylglycerol (dioctadecanoyl, n-C18:0)  (periplasm)

71. Phosphatidate phosphatase (periplasmic, n-C18:0) (PAPA180pp)
   H2O + 1,2-dioctadecanoyl-sn-glycerol 3-phosphate => 1,2-Diacyl-sn-glycerol (dioctadecanoyl, n-C18:0) + Phosphate  (periplasm)

72. Phospholipase A1 (phosphatidylglycerol, n-C18:0) (periplasm) (PLIPA1G180pp)
   H2O + Phosphatidylglycerol (dioctadecanoyl, n-C18:0) => 2-Acyl-sn-glycero-3-phosphoglycerol (n-C18:0) + H+ + Octadecanoate (n-C18:0)  (periplasm)

73. Cardiolipin synthase (periplasmic, n-C18:1) (CLPNS181pp)
   2 Phosphatidylglycerol (dioctadec-11-enoyl, n-C18:1) <=> Cardiolipin (tetraoctadec-11-enoyl, n-C18:1) + Glycerol  (periplasm)
   Genes: k141_25_396 or k141_38_304

74. Cardiolipin hydrolase (periplasm, n-C18:1) (CLPNH181pp)
   Cardiolipin (tetraoctadec-11-enoyl, n-C18:1) + H2O => H+ + 1,2-dioctadec-11-enoyl-sn-glycerol 3-phosphate + Phosphatidylglycerol (dioctadec-11-enoyl, n-C18:1)  (periplasm)

75. Phosphatidate phosphatase (periplasmic, n-C18:1) (PAPA181pp)
   H2O + 1,2-dioctadec-11-enoyl-sn-glycerol 3-phosphate => 1,2-Diacyl-sn-glycerol (dioctadec-11-enoyl, n-C18:1) + Phosphate  (periplasm)

76. Phospholipase A1 (phosphatidylglycerol, n-C18:1) (periplasm) (PLIPA1G181pp)
   H2O + Phosphatidylglycerol (dioctadec-11-enoyl, n-C18:1) => 2-Acyl-sn-glycero-3-phosphoglycerol (n-C18:1) + H+ + Octadecenoate (n-C18:1)  (periplasm)

77. Phosphatidylglycerol phosphate phosphatase (periplasm, n-C14:0) (PGPP140pp)
   H2O + Phosphatidylglycerophosphate (ditetradecanoyl, n-C14:0) => Phosphatidylglycerol (ditetradecanoyl, n-C14:0) + Phosphate  (periplasm)

78. Phosphatidylglycerol phosphate phosphatase (periplasm, n-C14:1) (PGPP141pp)
   H2O + Phosphatidylglycerophosphate (ditetradec-7-enoyl, n-C14:1) => Phosphatidylglycerol (ditetradec-7-enoyl, n-C14:1) + Phosphate  (periplasm)

79. Phosphatidylglycerol phosphate phosphatase (periplasm, n-C16:0) (PGPP160pp), EC 3.1.3.27
   H2O + Phosphatidylglycerophosphate (dihexadecanoyl, n-C16:0) => Phosphatidylglycerol (dihexadecanoyl, n-C16:0) + Phosphate  (periplasm)

80. Phosphatidylglycerol phosphate phosphatase (periplasm, n-C16:1) (PGPP161pp), EC 3.1.3.27
   H2O + Phosphatidylglycerophosphate (dihexadec-9-enoyl, n-C16:1) => Phosphatidylglycerol (dihexadec-9-enoyl, n-C16:1) + Phosphate  (periplasm)

81. Phosphatidylglycerol phosphate phosphatase (periplasm, n-C18:0) (PGPP180pp), EC 3.1.3.27
   H2O + Phosphatidylglycerophosphate (dioctadecanoyl, n-C18:0) => Phosphatidylglycerol (dioctadecanoyl, n-C18:0) + Phosphate  (periplasm)

82. Phosphatidylglycerol phosphate phosphatase (periplasm, n-C18:1) (PGPP181pp), EC 3.1.3.27
   H2O + Phosphatidylglycerophosphate (dioctadec-11-enoyl, n-C18:1) => Phosphatidylglycerol (dioctadec-11-enoyl, n-C18:1) + Phosphate  (periplasm)

83. Phospholipase A1 (phosphatidylethanolamine, n-C12:0) (periplasm) (PLIPA1E120pp)
   H2O + Phosphatidylethanolamine (didodecanoyl, n-C12:0) => 2-Acyl-sn-glycero-3-phosphoethanolamine (n-C12:0) + Dodecanoate (n-C12:0) + H+  (periplasm)

84. Phospholipase A1 (phosphatidylethanolamine, n-C14:0) (periplasm) (PLIPA1E140pp)
   H2O + Phosphatidylethanolamine (ditetradecanoyl, n-C14:0) => 2-Acyl-sn-glycero-3-phosphoethanolamine (n-C14:0) + H+ + Tetradecanoate (n-C14:0)  (periplasm)

85. Phospholipase A1 (phosphatidylethanolamine, n-C14:1) (periplasm) (PLIPA1E141pp)
   H2O + Phosphatidylethanolamine (ditetradec-7-enoyl, n-C14:1) => 2-Acyl-sn-glycero-3-phosphoethanolamine (n-C14:1) + H+ + Tetradecenoate (n-C14:1)  (periplasm)

86. Phospholipase A1 (phosphatidylethanolamine, n-C16:0) (periplasm) (PLIPA1E160pp), EC 3.1.1.32
   H2O + Phosphatidylethanolamine (dihexadecanoyl, n-C16:0) => 2-Acyl-sn-glycero-3-phosphoethanolamine (n-C16:0) + H+ + Hexadecanoate (n-C16:0)  (periplasm)

87. Phospholipase A1 (phosphatidylethanolamine, n-C16:1) (periplasm) (PLIPA1E161pp)
   H2O + Phosphatidylethanolamine (dihexadec-9enoyl, n-C16:1) => 2-Acyl-sn-glycero-3-phosphoethanolamine (n-C16:1) + H+ + Hexadecenoate (n-C16:1)  (periplasm)

88. Phospholipase A1 (phosphatidylethanolamine, n-C18:0) (periplasm) (PLIPA1E180pp), EC 3.1.1.32
   H2O + Phosphatidylethanolamine (dioctadecanoyl, n-C18:0) => 2-Acyl-sn-glycero-3-phosphoethanolamine (n-C18:0) + H+ + Octadecanoate (n-C18:0)  (periplasm)

89. Phospholipase A1 (phosphatidylethanolamine, n-C18:1) (periplasm) (PLIPA1E181pp)
   H2O + Phosphatidylethanolamine (dioctadec-11-enoyl, n-C18:1) => 2-Acyl-sn-glycero-3-phosphoethanolamine (n-C18:1) + H+ + Octadecenoate (n-C18:1)  (periplasm)

90. Glycerol-3-phosphate acyltransferase (C12:0) (G3PAT120), EC 2.3.1.15
   Dodecanoyl-ACP (n-C12:0ACP) + Glycerol 3-phosphate => 1-dodecanoyl-sn-glycerol 3-phosphate + Acyl carrier protein  (cytosol)
   Genes: k141_13_53 or k141_47_32

91. Glycerol-3-phosphate acyltransferase (C14:1) (G3PAT141), EC 2.3.1.15
   Glycerol 3-phosphate + Cis-tetradec-7-enoyl-[acyl-carrier protein] (n-C14:1) => 1-tetradec-7-enoyl-sn-glycerol 3-phosphate + Acyl carrier protein  (cytosol)
   Genes: k141_13_53

92. Glycerol-3-phosphate acyltransferase (C16:1) (G3PAT161), EC 2.3.1.15
   Glycerol 3-phosphate + Cis-hexadec-9-enoyl-[acyl-carrier protein] (n-C16:1) => 1-hexadec-9-enoyl-sn-glycerol 3-phosphate + Acyl carrier protein  (cytosol)
   Genes: k141_13_53 or k141_39_27 or k141_47_32

93. Glycerol 3 phosphate dehydrogenase  NAD (G3PD1ir), EC 1.1.1.8, 1.1.1.94
   Dihydroxyacetone phosphate + H+ + NADH <=> Glycerol 3-phosphate + NAD+  (cytosol)
   Genes: k141_5_220

94. Glycerol 3 phosphate dehydrogenase  menaquinone 7 (G3PD4)
   Glycerol 3-phosphate + Menaquinone 7 => Dihydroxyacetone phosphate + Menaquinol 7  (cytosol)
   Genes: k141_23_75

Genes: k141_38_158, k141_12_32, k141_47_32, k141_13_53, k141_26_177, k141_39_27, k141_25_396, k141_38_304, k141_39_12, k141_23_6, k141_5_220, k141_23_75